One subsystem of AGORA2 Streptococcus sobrinus TCI 13, a genome-scale metabolic model of Streptococcus sobrinus TCI 13, version 2.01: 7 reactions and 7 genes.

1. Alanine Racemase, EC 5.1.1.1
   L-alanine ⇌ D-alanine  (cytosol)
   Genes: IYW_RS0108700

2. D-alanine--D-alanine ligase (EC 6.3.2.4)
   2 D-alanine + ATP → ADP + D-Alanyl-D-alanine + proton + hydrogenphosphate  (cytosol)

3. Argininosuccinate Lyase, EC 4.3.2.1
   N(omega)-(L-Arginino)succinate ⇌ L-arginine + Fumarate  (cytosol)
   Genes: IYW_RS0105435

4. Argininosuccinate Synthase, EC 6.3.4.5
   L-aspartate + ATP + L-citrulline → AMP + N(omega)-(L-Arginino)succinate + proton + Diphosphate  (cytosol)
   Genes: IYW_RS0105430

5. asparagine synthetase, EC 6.3.1.1
   L-aspartate + ATP + Ammonium → AMP + L-asparagine + proton + Diphosphate  (cytosol)
   Genes: IYW_RS0110525

6. L-Asparagine Amidohydrolase / Cyanoamino Acid Metabolism / Nitrogen Metabolism Ec:3.5.1.1 Ec:3.5.1.38
   L-asparagine + Water → L-aspartate + Ammonium  (cytosol)
   Genes: IYW_RS0108545

7. Aspartate Transaminase, EC 2.6.1.1
   2-Oxoglutarate + L-aspartate ⇌ L-glutamate + Oxaloacetate  (cytosol)
   Genes: IYW_RS0104640 or IYW_RS0102145

Subsystem: Alanine and aspartate metabolism